Pathway: Metabolic pathways - Helicobacter pylori XZ274 (part 4 of 4)
KEGG pathway hey01100
Organism: Helicobacter pylori XZ274 (Prokaryotes > Bacteria > Campylobacterota > Helicobacter)
Genes are placed on KEGG's reference pathway by orthology. The organism may not use every step.

Further reactions
- 3',5'-Cyclic GMP <=> GMP. 3',5'-Cyclic GMP + H2O <=> GMP (R01234, EC 3.1.4.17). Catalysed by 3',5'-cyclic-nucleotide phosphodiesterase: MWE_0489.
- Guanine <=> GMP. GMP + Diphosphate <=> Guanine + 5-Phospho-alpha-D-ribose 1-diphosphate (R01229, EC 2.4.2.22). Catalysed by xanthine phosphoribosyltransferase: MWE_0761.
- Xanthine <=> Xanthosine 5'-phosphate. Xanthosine 5'-phosphate + Diphosphate <=> Xanthine + 5-Phospho-alpha-D-ribose 1-diphosphate (R02142, EC 2.4.2.22). Catalysed by xanthine phosphoribosyltransferase: MWE_0761.
- Xanthosine 5'-phosphate <=> Xanthosine. Xanthosine 5'-phosphate + H2O <=> Xanthosine + Orthophosphate (R02719, EC 3.1.3.5). Catalysed by 5'/3'-nucleotidase: surE.
- Xanthosine <=> Xanthine. Xanthosine + Orthophosphate <=> Xanthine + alpha-D-Ribose 1-phosphate (R02297, EC 2.4.2.1). Catalysed by purine-nucleoside phosphorylase: deoD.
- Deoxyguanosine <=> dGMP. dGMP + H2O <=> Deoxyguanosine + Orthophosphate (R01968, EC 3.1.3.5). Catalysed by 5'/3'-nucleotidase: surE.
- Deoxyguanosine <=> Guanine. Deoxyguanosine + Orthophosphate <=> Guanine + 2-Deoxy-D-ribose 1-phosphate (R01969, EC 2.4.2.1). Catalysed by purine-nucleoside phosphorylase: deoD.
- Tetrahydrofolate <=> 10-Formyltetrahydrofolate. 10-Formyltetrahydrofolate + H2O <=> Formate + Tetrahydrofolate (R00944, EC 3.5.1.10). Catalysed by formyltetrahydrofolate deformylase: MWE_1610.
- Tetrahydrofolate <=> 10-Formyltetrahydrofolate. L-Methionyl-tRNA + 10-Formyltetrahydrofolate <=> Tetrahydrofolate + N-Formylmethionyl-tRNA (R03940, EC 2.1.2.9). Catalysed by methionyl-tRNA formyltransferase: fmt (MWE_1327).
- Adenylyl sulfate <=> P1,P4-Bis(5'-adenosyl)tetraphosphate. Adenylyl sulfate + ATP <=> Sulfate + P1,P4-Bis(5'-adenosyl)tetraphosphate (R01618, EC 2.7.7.53). Catalysed by ATP adenylyltransferase: MWE_0753.
- Adenosine <=> Adenine. Adenosine + Orthophosphate <=> Adenine + alpha-D-Ribose 1-phosphate (R01561, EC 2.4.2.1). Catalysed by purine-nucleoside phosphorylase: deoD.
- AMP <=> Adenine. AMP + Diphosphate <=> Adenine + 5-Phospho-alpha-D-ribose 1-diphosphate (R00190, EC 2.4.2.7). Catalysed by adenine phosphoribosyltransferase: MWE_0946.
- P1,P4-Bis(5'-adenosyl)tetraphosphate <=> ADP. ADP + ATP <=> Orthophosphate + P1,P4-Bis(5'-adenosyl)tetraphosphate (R00126, EC 2.7.7.53). Catalysed by ATP adenylyltransferase: MWE_0753.
- 3',5'-Cyclic AMP <=> AMP. 3',5'-Cyclic AMP + H2O <=> AMP (R00191, EC 3.1.4.17). Catalysed by 3',5'-cyclic-nucleotide phosphodiesterase: MWE_0489.
- dADP <=> dAMP. ATP + dAMP <=> ADP + dADP (R01547, EC 2.7.4.3). Catalysed by adenylate kinase: adk.
- dAMP <=> Deoxyadenosine. dAMP + H2O <=> Deoxyadenosine + Orthophosphate (R02088, EC 3.1.3.5). Catalysed by 5'/3'-nucleotidase: surE.
- Deoxyadenosine <=> Adenine. Deoxyadenosine + Orthophosphate <=> Adenine + 2-Deoxy-D-ribose 1-phosphate (R02557, EC 2.4.2.1). Catalysed by purine-nucleoside phosphorylase: deoD.
- 1-(5'-Phosphoribosyl)-5-amino-4-imidazolecarboxamide <=> 5-Amino-4-imidazolecarboxyamide. 1-(5'-Phosphoribosyl)-5-amino-4-imidazolecarboxamide + Diphosphate <=> 5-Amino-4-imidazolecarboxyamide + 5-Phospho-alpha-D-ribose 1-diphosphate (R04378, EC 2.4.2.7). Catalysed by adenine phosphoribosyltransferase: MWE_0946.
- Hypoxanthine <=> Deoxyinosine. Deoxyinosine + Orthophosphate <=> Hypoxanthine + 2-Deoxy-D-ribose 1-phosphate (R02748, EC 2.4.2.1). Catalysed by purine-nucleoside phosphorylase: deoD.
- IMP <=> GMP. IMP + Ammonia + NADP+ <=> GMP + NADPH + H+ (R01134, EC 1.7.1.7). Catalysed by GMP reductase: MWE_0585.
- 2-Oxobutanoate <=> Propanoyl-CoA. 2 Oxidized ferredoxin + 2-Oxobutanoate + CoA <=> 2 Reduced ferredoxin + Propanoyl-CoA + CO2 + 2 H+ (R01199, EC 1.2.7.1). Catalysed by pyruvate ferredoxin oxidoreductase alpha subunit: porA; pyruvate ferredoxin oxidoreductase beta subunit: MWE_1293; pyruvate ferredoxin oxidoreductase delta subunit: porD; pyruvate ferredoxin oxidoreductase gamma subunit: MWE_1290.
- D-Fructose 1-phosphate <=> Glycerone phosphate. D-Fructose 1-phosphate <=> Glycerone phosphate + D-Glyceraldehyde (R02568, EC 4.1.2.13). Catalysed by fructose-bisphosphate aldolase, class II: fba.
- beta-D-Glucose <=> beta-D-Glucose 6-phosphate. ATP + beta-D-Glucose <=> ADP + beta-D-Glucose 6-phosphate (R01600, EC 2.7.1.2). Catalysed by glucokinase: glk.
- CTP <=> CMP. CTP + H2O <=> CMP + Diphosphate (R00515, EC 3.6.1.-). Catalysed by nucleoside triphosphate pyrophosphatase: MWE_1443.
- CMP <=> Cytidine. CMP + H2O <=> Cytidine + Orthophosphate (R00511, EC 3.1.3.5). Catalysed by 5'/3'-nucleotidase: surE.
- dCTP <=> dUTP. dCTP + H2O <=> dUTP + Ammonia (R02325, EC 3.5.4.13). Catalysed by dCTP deaminase: dcd (MWE_1259).
- dUDP <=> dUMP. ATP + dUMP <=> ADP + dUDP (R02098, EC 2.7.4.9). Catalysed by dTMP kinase: tmk.
- L-Serine <=> Dehydroalanine. L-Serine <=> Dehydroalanine + H2O (R00590, EC 4.3.1.17). Catalysed by L-serine dehydratase: MWE_0199.
- L-Serine <=> 5,10-Methylenetetrahydromethanopterin. L-Serine + 5,6,7,8-Tetrahydromethanopterin <=> 5,10-Methylenetetrahydromethanopterin + Glycine + H2O (R09099, EC 2.1.2.1). Catalysed by glycine hydroxymethyltransferase: glyA.
- Uroporphyrinogen I <=> Coproporphyrinogen I. Uroporphyrinogen I <=> Coproporphyrinogen I + 4 CO2 (R04972, EC 4.1.1.37). Catalysed by uroporphyrinogen decarboxylase: hemE.
- Hydroxyproline <=> L-1-Pyrroline-3-hydroxy-5-carboxylate. Hydroxyproline + NAD+ <=> L-1-Pyrroline-3-hydroxy-5-carboxylate + NADH + H+ (R03291, EC 1.5.1.2). Catalysed by pyrroline-5-carboxylate reductase: MWE_1346.
- Hydroxyproline <=> L-1-Pyrroline-3-hydroxy-5-carboxylate. Hydroxyproline + NADP+ <=> L-1-Pyrroline-3-hydroxy-5-carboxylate + NADPH + H+ (R03293, EC 1.5.1.2). Catalysed by pyrroline-5-carboxylate reductase: MWE_1346.
- alpha-D-Ribose 1-phosphate <=> D-Ribose 5-phosphate (R01057, EC 5.4.2.2, 5.4.2.7). Catalysed by phosphopentomutase: MWE_1372; phosphomannomutase / phosphoglucomutase: MWE_1485.
- UMP <=> UTP. UTP + H2O <=> UMP + Diphosphate (R00662, EC 3.6.1.-). Catalysed by nucleoside triphosphate pyrophosphatase: MWE_1443.
- UMP <=> Uridine. UMP + H2O <=> Uridine + Orthophosphate (R00963, EC 3.1.3.5). Catalysed by 5'/3'-nucleotidase: surE.
- Thiamin diphosphate <=> Thiamin triphosphate. Thiamin diphosphate + ADP <=> Thiamin triphosphate + AMP (R11319, EC 2.7.4.3). Catalysed by adenylate kinase: adk.
- 2-Polyprenyl-6-methoxy-1,4-benzoquinone <=> 2-Polyprenyl-3-methyl-6-methoxy-1,4-benzoquinone. 2-Polyprenyl-6-methoxy-1,4-benzoquinone + S-Adenosyl-L-methionine <=> 2-Polyprenyl-3-methyl-6-methoxy-1,4-benzoquinone + S-Adenosyl-L-homocysteine (R08774). Catalysed by demethylmenaquinone methyltransferase / 2-methoxy-6-polyprenyl-1,4-benzoquinol methylase: ubiE.
- meso-2,6-Diaminoheptanedioate <=> UDP-N-acetylmuramoyl-L-alanyl-gamma-D-glutamyl-meso-2,6-diaminopimelate. ATP + UDP-N-acetylmuramoyl-L-alanyl-D-glutamate + meso-2,6-Diaminoheptanedioate <=> ADP + Orthophosphate + UDP-N-acetylmuramoyl-L-alanyl-gamma-D-glutamyl-meso-2,6-diaminopimelate (R02788, EC 6.3.2.13). Catalysed by UDP-N-acetylmuramoyl-L-alanyl-D-glutamate--2,6-diaminopimelate ligase: murE (MWE_1683).
- UDP-N-acetylmuramoyl-L-alanyl-gamma-D-glutamyl-meso-2,6-diaminopimelate <=> UDP-N-acetylmuramoyl-L-alanyl-D-glutamyl-6-carboxy-L-lysyl-D-alanyl-D-alanine. ATP + UDP-N-acetylmuramoyl-L-alanyl-gamma-D-glutamyl-meso-2,6-diaminopimelate + D-Alanyl-D-alanine <=> ADP + Orthophosphate + UDP-N-acetylmuramoyl-L-alanyl-D-glutamyl-6-carboxy-L-lysyl-D-alanyl-D-alanine (R04617, EC 6.3.2.10). Catalysed by UDP-N-acetylmuramoyl-tripeptide--D-alanyl-D-alanine ligase: MWE_0754.
- UDP-N-acetylmuramoyl-L-alanyl-D-glutamyl-6-carboxy-L-lysyl-D-alanyl-D-alanine <=> Undecaprenyl-diphospho-N-acetylmuramoyl-L-alanyl-D-glutamyl-meso-2,6-diaminopimeloyl-D-alanyl-D-alanine. UDP-N-acetylmuramoyl-L-alanyl-D-glutamyl-6-carboxy-L-lysyl-D-alanyl-D-alanine + di-trans,poly-cis-Undecaprenyl phosphate <=> UMP + Undecaprenyl-diphospho-N-acetylmuramoyl-L-alanyl-D-glutamyl-meso-2,6-diaminopimeloyl-D-alanyl-D-alanine (R05630, EC 2.7.8.13). Catalysed by phospho-N-acetylmuramoyl-pentapeptide-transferase: mraY (MWE_1031).
- Undecaprenyl-diphospho-N-acetylmuramoyl-L-alanyl-D-glutamyl-meso-2,6-diaminopimeloyl-D-alanyl-D-alanine <=> Undecaprenyl-diphospho-N-acetylmuramoyl-(N-acetylglucosamine)-L-alanyl-D-glutamyl-meso-2,6-diaminopimeloyl-D-alanyl-D-alanine. Undecaprenyl-diphospho-N-acetylmuramoyl-L-alanyl-D-glutamyl-meso-2,6-diaminopimeloyl-D-alanyl-D-alanine + UDP-N-acetyl-alpha-D-glucosamine <=> Undecaprenyl-diphospho-N-acetylmuramoyl-(N-acetylglucosamine)-L-alanyl-D-glutamyl-meso-2,6-diaminopimeloyl-D-alanyl-D-alanine + UDP (R05032, EC 2.4.1.227). Catalysed by UDP-N-acetylglucosamine--N-acetylmuramyl-(pentapeptide) pyrophosphoryl-undecaprenol N-acetylglucosamine transferase: murG (MWE_1343).
- (Indol-3-yl)acetamide <=> Indole-3-acetate. (Indol-3-yl)acetamide + H2O <=> Indole-3-acetate + Ammonia (R03096, EC 3.5.1.4). Catalysed by amidase: amiE.
- 3-Hydroxyanthranilate <=> Cinnavalininate. 2 3-Hydroxyanthranilate + 4 Oxygen <=> Cinnavalininate + 2 Superoxide + 2 Hydrogen peroxide + 2 H+ (R02670, EC 1.11.1.6). Catalysed by catalase: catalase (MWE_0565).
- Nicotinate D-ribonucleotide <=> Nicotinate D-ribonucleoside. Nicotinate D-ribonucleotide + H2O <=> Nicotinate D-ribonucleoside + Orthophosphate (R03346, EC 3.1.3.5). Catalysed by 5'/3'-nucleotidase: surE.
- Nicotinate D-ribonucleoside <=> Nicotinate. Nicotinate D-ribonucleoside + Orthophosphate <=> Nicotinate + alpha-D-Ribose 1-phosphate + H+ (R02295, EC 2.4.2.1). Catalysed by purine-nucleoside phosphorylase: deoD.
- dGDP <=> dGMP. ATP + dGMP <=> ADP + dGDP (R02090, EC 2.7.4.8). Catalysed by guanylate kinase: gmk.
- L-Alanine <=> Pyruvate. L-Alanine + NAD+ + H2O <=> Pyruvate + Ammonia + NADH + H+ (R00396, EC 1.4.1.1). Catalysed by alanine dehydrogenase: MWE_1730.
- L-Alanine <=> D-Alanine (R00401, EC 5.1.1.1). Catalysed by alanine racemase: MWE_1098.
- 4-Guanidinobutanamide <=> 4-Guanidinobutanoate. 4-Guanidinobutanamide + H2O <=> 4-Guanidinobutanoate + Ammonia (R03180, EC 3.5.1.4). Catalysed by amidase: amiE.
- Indole <=> L-Tryptophan. L-Serine + Indole <=> L-Tryptophan + H2O (R00674, EC 4.2.1.20). Catalysed by tryptophan synthase alpha chain: trpA; tryptophan synthase beta chain: MWE_1487.
- Thiamine <=> 5-(2-Hydroxyethyl)-4-methylthiazole + 4-Amino-5-hydroxymethyl-2-methylpyrimidine. Thiamine + H2O <=> 4-Amino-5-hydroxymethyl-2-methylpyrimidine + 5-(2-Hydroxyethyl)-4-methylthiazole + H+ (R02133, EC 3.5.99.2). Catalysed by thiaminase (transcriptional activator TenA): MWE_1495.
- 4-Amino-5-aminomethyl-2-methylpyrimidine <=> 4-Amino-5-hydroxymethyl-2-methylpyrimidine. 4-Amino-5-aminomethyl-2-methylpyrimidine + H2O <=> 4-Amino-5-hydroxymethyl-2-methylpyrimidine + Ammonia (R09993, EC 3.5.99.2). Catalysed by thiaminase (transcriptional activator TenA): MWE_1495.
- dTTP <=> dTMP. dTTP + H2O <=> dTMP + Diphosphate (R11323, EC 3.6.1.-). Catalysed by nucleoside triphosphate pyrophosphatase: MWE_1443.
- Thymidine <=> dTMP. dTMP + H2O <=> Thymidine + Orthophosphate (R01569, EC 3.1.3.5). Catalysed by 5'/3'-nucleotidase: surE.
- 7,8-Diaminononanoate <=> 8-Amino-7-(carboxyamino)nonanoate. 7,8-Diaminononanoate + CO2 <=> 8-Amino-7-(carboxyamino)nonanoate (R12933, EC 6.3.3.3). Catalysed by dethiobiotin synthetase: bioD.
- Biotin <=> Biotinyl-5'-AMP. ATP + Biotin <=> Diphosphate + Biotinyl-5'-AMP (R01074, EC 6.3.4.15). Catalysed by BirA family transcriptional regulator, biotin operon repressor / biotin---[acetyl-CoA-carboxylase] ligase: MWE_1326.
- Biotinyl-5'-AMP <=> Holo-[carboxylase]. Biotinyl-5'-AMP + Apo-[carboxylase] <=> AMP + Holo-[carboxylase] (R05145, EC 6.3.4.15). Catalysed by BirA family transcriptional regulator, biotin operon repressor / biotin---[acetyl-CoA-carboxylase] ligase: MWE_1326.
- Urea <=> HCO3-. Urea + 2 H2O <=> HCO3- + 2 Ammonia (R13420, EC 3.5.1.5). Catalysed by urease subunit alpha: ureB (MWE_0110); urease subunit gamma/beta: MWE_0111.
- HCO3- <=> CO2. HCO3- + H+ <=> CO2 + H2O (R10092, EC 4.2.1.1). Catalysed by carbonic anhydrase: icfA (MWE_0005); carbonic anhydrase: MWE_1382.
- Reduced FMN <=> Prenylated FMNH2. Dimethylallyl phosphate + Reduced FMN <=> Prenylated FMNH2 + Orthophosphate (R11225, EC 2.5.1.129). Catalysed by flavin prenyltransferase: MWE_1664.
- Molybdoenzyme molybdenum cofactor <=> Guanylyl molybdenum cofactor. Molybdoenzyme molybdenum cofactor + GTP <=> Guanylyl molybdenum cofactor + Diphosphate (R11581, EC 2.7.7.77). Catalysed by molybdenum cofactor guanylyltransferase: MWE_0680.
- Propanoate <=> Propanoyl phosphate. ATP + Propanoate <=> ADP + Propanoyl phosphate (R01353, EC 2.7.2.1). Catalysed by acetate kinase: ackA.
- Agmatine <=> N-Carbamoylputrescine. Agmatine + H2O <=> N-Carbamoylputrescine + Ammonia (R01416, EC 3.5.3.12). Catalysed by agmatine deiminase: MWE_1550.
- N-Carbamoylputrescine <=> Putrescine. N-Carbamoylputrescine + H2O <=> Putrescine + CO2 + Ammonia (R01152, EC 3.5.1.53). Catalysed by N-carbamoylputrescine amidase: MWE_0735.
- Agmatine <=> N1-[(S)-3-amino-3-carboxypropyl]agmatine. N1-[(S)-3-amino-3-carboxypropyl]agmatine + NADP+ + H2O <=> Agmatine + L-Aspartate 4-semialdehyde + NADPH + H+ (R13291, EC 1.5.1.55). Catalysed by carboxyaminopropylagmatine dehydrogenase: MWE_1695.
- N1-[(S)-3-amino-3-carboxypropyl]agmatine <=> N1-(3-Aminopropyl)agmatine. N1-[(S)-3-amino-3-carboxypropyl]agmatine <=> N1-(3-Aminopropyl)agmatine + CO2 (R13284, EC 4.1.1.127). Catalysed by carboxyaminopropylagmatine decarboxylase: MWE_0024.
- L-Glutamate 5-semialdehyde <=> L-Glutamate. L-Glutamate 5-semialdehyde + NAD+ + H2O <=> L-Glutamate + NADH + H+ (R00245, EC 1.2.1.88). Catalysed by RHH-type transcriptional regulator, proline utilization regulon repressor / proline dehydrogenase / delta 1-pyrroline-5-carboxylate dehydrogenase: MWE_0084.
- sn-Glycerol 3-phosphate <=> 1-Acyl-sn-glycerol 3-phosphate. Acyl phosphate + sn-Glycerol 3-phosphate <=> 1-Acyl-sn-glycerol 3-phosphate + Orthophosphate (R12241, EC 2.3.1.275). Catalysed by acyl phosphate:glycerol-3-phosphate acyltransferase: MWE_1697.
- 1-Organyl-2-lyso-sn-glycero-3-phosphocholine <=> 1-Radyl-2-acyl-sn-glycero-3-phosphocholine. 1-Radyl-2-acyl-sn-glycero-3-phosphocholine + H2O <=> 1-Organyl-2-lyso-sn-glycero-3-phosphocholine + Carboxylate (R07387, EC 3.1.1.4). Catalysed by phospholipase A1/A2: MWE_1025.
- 1,2-Diacyl-sn-glycerol <=> Phosphatidate. ATP + 1,2-Diacyl-sn-glycerol <=> ADP + Phosphatidate (R02240, EC 2.7.1.107). Catalysed by diacylglycerol kinase (ATP): MWE_0805.
- CDP-diacylglycerol <=> Phosphatidylglycerophosphate. CDP-diacylglycerol + sn-Glycerol 3-phosphate <=> CMP + Phosphatidylglycerophosphate (R01801, EC 2.7.8.5). Catalysed by CDP-diacylglycerol---glycerol-3-phosphate 3-phosphatidyltransferase: MWE_0516.
- Phosphatidylglycerophosphate <=> Phosphatidylglycerol. Phosphatidylglycerophosphate + H2O <=> Phosphatidylglycerol + Orthophosphate (R02029, EC 3.1.3.27). Catalysed by phosphatidylglycerophosphatase A: MWE_0758.
- D-Glucose 6-phosphate <=> D-Glucose. ATP + D-Glucose <=> ADP + D-Glucose 6-phosphate (R00299, EC 2.7.1.2). Catalysed by glucokinase: glk.
- Glutathione <=> Cys-Gly. Glutathione + H2O <=> Cys-Gly + L-Glutamate (R00494, EC 3.4.19.13). Catalysed by gamma-glutamyltranspeptidase / glutathione hydrolase: MWE_1302.
- Glutathione <=> (5-L-Glutamyl)-L-amino acid. Glutathione + L-Amino acid <=> Cys-Gly + (5-L-Glutamyl)-L-amino acid (R01262, EC 2.3.2.2). Catalysed by gamma-glutamyltranspeptidase / glutathione hydrolase: MWE_1302.
- R-S-Glutathione <=> R-S-Cysteinylglycine. R-S-Glutathione + H2O <=> R-S-Cysteinylglycine + L-Glutamate (R03916, EC 2.3.2.2). Catalysed by gamma-glutamyltranspeptidase / glutathione hydrolase: MWE_1302.
- L-Fuculose 1-phosphate <=> Glycerone phosphate. L-Fuculose 1-phosphate <=> Glycerone phosphate + (S)-Lactaldehyde (R02262, EC 4.1.2.17). Catalysed by L-fuculose-phosphate aldolase: MWE_0160.
- Nitroalkane <=> Nitrite. Ethylnitronate + Oxygen + Reduced FMN <=> Acetaldehyde + Nitrite + FMN + H2O (R00025, EC 1.13.12.16). Catalysed by nitronate monooxygenase: MWE_0673.
- 4-Hydroxy-2-oxoglutarate <=> Glyoxylate. 4-Hydroxy-2-oxoglutarate <=> Pyruvate + Glyoxylate (R00470, EC 4.1.3.42). Catalysed by 2-dehydro-3-deoxyphosphogluconate aldolase / (4S)-4-hydroxy-2-oxoglutarate aldolase: MWE_1279.
- L-Asparagine <=> L-Aspartate. L-Asparagine + H2O <=> L-Aspartate + Ammonia (R00485, EC 3.5.1.1). Catalysed by L-asparaginase: MWE_0781.
- ITP <=> IDP. ATP + IDP <=> ADP + ITP (R00722, EC 2.7.4.6). Catalysed by nucleoside-diphosphate kinase: ndk.
- Acyl-[acyl-carrier protein] <=> trans-2,3-Dehydroacyl-[acyl-carrier protein]. Acyl-[acyl-carrier protein] + NADP+ <=> trans-2,3-Dehydroacyl-[acyl-carrier protein] + NADPH + H+ (R01404, EC 1.3.1.10). Catalysed by enoyl-[acyl-carrier protein] reductase I: fabI.
- Deoxycytidine <=> dCMP. dCMP + H2O <=> Deoxycytidine + Orthophosphate (R01664, EC 3.1.3.5). Catalysed by 5'/3'-nucleotidase: surE.
- (R)-S-Lactoylglutathione <=> (R)-Lactate. (R)-S-Lactoylglutathione + H2O <=> Glutathione + (R)-Lactate (R01736, EC 3.1.2.6). Catalysed by hydroxyacylglutathione hydrolase: MWE_0630.
- Arachidonate <=> Phosphatidylcholine. Phosphatidylcholine + H2O <=> 1-Acyl-sn-glycero-3-phosphocholine + Arachidonate (R01317, EC 3.1.1.4). Catalysed by phospholipase A1/A2: MWE_1025.
- Nicotinamide-beta-riboside <=> Nicotinamide. Nicotinamide-beta-riboside + Orthophosphate <=> Nicotinamide + alpha-D-Ribose 1-phosphate (R02294, EC 2.4.2.1). Catalysed by purine-nucleoside phosphorylase: deoD.
- Nicotinamide-beta-riboside <=> Nicotinamide D-ribonucleotide. Nicotinamide D-ribonucleotide + H2O <=> Nicotinamide-beta-riboside + Orthophosphate (R02323, EC 3.1.3.5). Catalysed by 5'/3'-nucleotidase: surE.
- Nicotinamide D-ribonucleotide <=> NAD+. ATP + Nicotinamide D-ribonucleotide <=> Diphosphate + NAD+ (R00137, EC 2.7.7.18). Catalysed by nicotinate-nucleotide adenylyltransferase: MWE_1544.
- Deoxyuridine <=> dUMP. dUMP + H2O <=> Deoxyuridine + Orthophosphate (R02102, EC 3.1.3.5). Catalysed by 5'/3'-nucleotidase: surE.
- Deoxyuridine <=> Uracil. Deoxyuridine + Orthophosphate <=> Uracil + 2-Deoxy-D-ribose 1-phosphate (R02484, EC 2.4.2.1). Catalysed by purine-nucleoside phosphorylase: deoD.
- 2-Deoxy-D-ribose 1-phosphate <=> 2-Deoxy-D-ribose 5-phosphate (R02749, EC 5.4.2.7). Catalysed by phosphopentomutase: MWE_1372.
- 3-Oxoacyl-[acyl-carrier protein] <=> (3R)-3-Hydroxyacyl-[acyl-carrier protein]. (3R)-3-Hydroxyacyl-[acyl-carrier protein] + NADP+ <=> 3-Oxoacyl-[acyl-carrier protein] + NADPH + H+ (R02767, EC 1.1.1.100). Catalysed by 3-oxoacyl-[acyl-carrier protein] reductase: fabG.
- (3R)-3-Hydroxyacyl-[acyl-carrier protein] <=> trans-2,3-Dehydroacyl-[acyl-carrier protein]. (3R)-3-Hydroxyacyl-[acyl-carrier protein] <=> trans-2,3-Dehydroacyl-[acyl-carrier protein] + H2O (R10208, EC 4.2.1.59). Catalysed by 3-hydroxyacyl-[acyl-carrier-protein] dehydratase: fabZ.
- UDP-N-acetylmuramoyl-L-alanine <=> UDP-N-acetylmuramoyl-L-alanyl-D-glutamate. ATP + UDP-N-acetylmuramoyl-L-alanine + D-Glutamate <=> ADP + Orthophosphate + UDP-N-acetylmuramoyl-L-alanyl-D-glutamate (R02783, EC 6.3.2.9). Catalysed by UDP-N-acetylmuramoylalanine--D-glutamate ligase: murD (MWE_1030).
- UDP-N-acetylmuramoyl-L-alanyl-gamma-D-glutamyl-L-lysine <=> UDPMurNAc(oyl-L-Ala-D-gamma-Glu-L-Lys-D-Ala-D-Ala). ATP + UDP-N-acetylmuramoyl-L-alanyl-gamma-D-glutamyl-L-lysine + D-Alanyl-D-alanine <=> ADP + Orthophosphate + UDPMurNAc(oyl-L-Ala-D-gamma-Glu-L-Lys-D-Ala-D-Ala) (R04573, EC 6.3.2.10). Catalysed by UDP-N-acetylmuramoyl-tripeptide--D-alanyl-D-alanine ligase: MWE_0754.
- UDPMurNAc(oyl-L-Ala-D-gamma-Glu-L-Lys-D-Ala-D-Ala) <=> MurAc(oyl-L-Ala-D-gamma-Glu-L-Lys-D-Ala-D-Ala)-diphospho-undecaprenol. UDPMurNAc(oyl-L-Ala-D-gamma-Glu-L-Lys-D-Ala-D-Ala) + di-trans,poly-cis-Undecaprenyl phosphate <=> UMP + MurAc(oyl-L-Ala-D-gamma-Glu-L-Lys-D-Ala-D-Ala)-diphospho-undecaprenol (R05629, EC 2.7.8.13). Catalysed by phospho-N-acetylmuramoyl-pentapeptide-transferase: mraY.
- MurAc(oyl-L-Ala-D-gamma-Glu-L-Lys-D-Ala-D-Ala)-diphospho-undecaprenol <=> Undecaprenyl-diphospho-N-acetylmuramoyl-(N-acetylglucosamine)-L-alanyl-gamma-D-glutamyl-L-lysyl-D-alanyl-D-alanine. MurAc(oyl-L-Ala-D-gamma-Glu-L-Lys-D-Ala-D-Ala)-diphospho-undecaprenol + UDP-N-acetyl-alpha-D-glucosamine <=> Undecaprenyl-diphospho-N-acetylmuramoyl-(N-acetylglucosamine)-L-alanyl-gamma-D-glutamyl-L-lysyl-D-alanyl-D-alanine + UDP (R05662, EC 2.4.1.227). Catalysed by UDP-N-acetylglucosamine--N-acetylmuramyl-(pentapeptide) pyrophosphoryl-undecaprenol N-acetylglucosamine transferase: murG.
- Pantetheine <=> Pantetheine 4'-phosphate. ATP + Pantetheine <=> ADP + Pantetheine 4'-phosphate (R02971, EC 2.7.1.33). Catalysed by type III pantothenate kinase: MWE_0579.
- UDP-N-acetylmuramoyl-L-alanine <=> UDP-N-acetylmuramate. ATP + UDP-N-acetylmuramate + L-Alanine <=> ADP + Orthophosphate + UDP-N-acetylmuramoyl-L-alanine (R03193, EC 6.3.2.8). Catalysed by UDP-N-acetylmuramate--alanine ligase: murC (MWE_0885).
- 2',3'-Cyclic AMP <=> 3'-AMP. 2',3'-Cyclic AMP + H2O <=> 3'-AMP (R03537, EC 3.1.4.16). Catalysed by 2',3'-cyclic-nucleotide 2'-phosphodiesterase / 3'-nucleotidase: MWE_0170.
- 3'-AMP <=> Adenosine. 3'-AMP + H2O <=> Adenosine + Orthophosphate (R01562, EC 3.1.3.6). Catalysed by 2',3'-cyclic-nucleotide 2'-phosphodiesterase / 3'-nucleotidase: MWE_0170; 5'/3'-nucleotidase: surE.
- 2',3'-Cyclic UMP <=> 3'-UMP. 2',3'-Cyclic UMP + H2O <=> 3'-UMP (R03538, EC 3.1.4.16). Catalysed by 2',3'-cyclic-nucleotide 2'-phosphodiesterase / 3'-nucleotidase: MWE_0170.
- 3'-UMP <=> Uridine. 3'-UMP + H2O <=> Uridine + Orthophosphate (R01877, EC 3.1.3.6). Catalysed by 2',3'-cyclic-nucleotide 2'-phosphodiesterase / 3'-nucleotidase: MWE_0170; 5'/3'-nucleotidase: surE.
- Carbamate <=> Carbamoyl phosphate. ATP + Carbamate <=> ADP + Carbamoyl phosphate (R01395, EC 6.3.5.5). Catalysed by carbamoyl-phosphate synthase large subunit: carB; carbamoyl-phosphate synthase small subunit: MWE_1438.
- D-Allose 6-phosphate <=> D-Allulose 6-phosphate (R09030, EC 5.3.1.6). Catalysed by ribose 5-phosphate isomerase B: MWE_0944.
- Selenophosphoric acid <=> L-Selenocysteinyl-tRNA(Sec). L-Seryl-tRNA(Sec) + Selenophosphoric acid <=> L-Selenocysteinyl-tRNA(Sec) + Orthophosphate (R08219, EC 2.9.1.1). Catalysed by L-seryl-tRNA(Ser) seleniumtransferase: MWE_1701.
- Linoleate <=> Phosphatidylcholine. Phosphatidylcholine + H2O <=> 1-Acyl-sn-glycero-3-phosphocholine + Linoleate (R07064, EC 3.1.1.4). Catalysed by phospholipase A1/A2: MWE_1025.
- Glutaminyl-tRNA <=> L-Glutamyl-tRNA(Gln). Glutaminyl-tRNA + L-Glutamate + Orthophosphate + ADP <=> L-Glutamyl-tRNA(Gln) + L-Glutamine + ATP + H2O (R03905, EC 6.3.5.7). Catalysed by aspartyl-tRNA(Asn)/glutamyl-tRNA(Gln) amidotransferase subunit A: gatA (MWE_0608); aspartyl-tRNA(Asn)/glutamyl-tRNA(Gln) amidotransferase subunit B: gatB (MWE_0850); aspartyl-tRNA(Asn)/glutamyl-tRNA(Gln) amidotransferase subunit C: gatC (MWE_1143).
- L-Glutamyl-tRNA(Gln) <=> L-Glutamate. ATP + L-Glutamate + tRNA(Gln) <=> AMP + Diphosphate + L-Glutamyl-tRNA(Gln) (R03651, EC 6.1.1.24). Catalysed by nondiscriminating glutamyl-tRNA synthetase: MWE_0865.
- 2',3'-Cyclic CMP <=> 3'-CMP. 2',3'-Cyclic CMP + H2O <=> 3'-CMP (R03929, EC 3.1.4.16). Catalysed by 2',3'-cyclic-nucleotide 2'-phosphodiesterase / 3'-nucleotidase: MWE_0170.
- 3'-CMP <=> Cytidine. 3'-CMP + H2O <=> Cytidine + Orthophosphate (R02370, EC 3.1.3.6). Catalysed by 2',3'-cyclic-nucleotide 2'-phosphodiesterase / 3'-nucleotidase: MWE_0170; 5'/3'-nucleotidase: surE.
- L-Selenocystathionine <=> Selenohomocysteine. L-Selenocystathionine + H2O <=> Selenohomocysteine + Ammonia + Pyruvate (R04941, EC 4.4.1.13). Catalysed by cysteine-S-conjugate beta-lyase: MWE_0167.
- L-Selenomethionine <=> Selenomethionyl-tRNA(Met). ATP + L-Selenomethionine + tRNA(Met) <=> AMP + Diphosphate + Selenomethionyl-tRNA(Met) (R04773, EC 6.1.1.10). Catalysed by methionyl-tRNA synthetase: MWE_1205.
- 2',3'-Cyclic GMP <=> Guanosine 3'-phosphate. 2',3'-Cyclic GMP + H2O <=> Guanosine 3'-phosphate (R05135, EC 3.1.4.16). Catalysed by 2',3'-cyclic-nucleotide 2'-phosphodiesterase / 3'-nucleotidase: MWE_0170.
- Guanosine 3'-phosphate <=> Guanosine. Guanosine 3'-phosphate + H2O <=> Guanosine + Orthophosphate (R02148, EC 3.1.3.6). Catalysed by 2',3'-cyclic-nucleotide 2'-phosphodiesterase / 3'-nucleotidase: MWE_0170; 5'/3'-nucleotidase: surE.
- 1-(1-Alkenyl)-sn-glycero-3-phosphoethanolamine <=> O-1-Alk-1-enyl-2-acyl-sn-glycero-3-phosphoethanolamine. O-1-Alk-1-enyl-2-acyl-sn-glycero-3-phosphoethanolamine + H2O <=> 1-(1-Alkenyl)-sn-glycero-3-phosphoethanolamine + Carboxylate (R07379, EC 3.1.1.4). Catalysed by phospholipase A1/A2: MWE_1025.
- L-Allothreonine <=> L-2-Amino-3-oxobutanoic acid. L-Allothreonine + NADP+ <=> L-2-Amino-3-oxobutanoic acid + NADPH + H+ (R10851, EC 1.1.1.381). Catalysed by 3-hydroxy acid dehydrogenase / malonic semialdehyde reductase: MWE_1277.
- (S)-2-Aminobutanoate <=> 2-Oxobutanoate. (S)-2-Aminobutanoate + 2-Oxoglutarate <=> 2-Oxobutanoate + L-Glutamate (R10991, EC 2.6.1.42). Catalysed by branched-chain amino acid aminotransferase: MWE_1655.
- H. pylori KDO2-lipid IVA <=> Stearoyl-KDO2-lipid IVA. Octadecanoyl-[acyl-carrier protein] + H. pylori KDO2-lipid IVA <=> Stearoyl-KDO2-lipid IVA + Acyl-carrier protein (R12193, EC 2.3.1.-). Catalysed by Kdo2-lipid IVA lauroyltransferase/acyltransferase: MWE_0358.
- Stearoyl-KDO2-lipid IVA <=> H. pylori KDO2-lipid A. Tetradecanoyl-[acp] + Stearoyl-KDO2-lipid IVA <=> H. pylori KDO2-lipid A + Acyl-carrier protein (R12194, EC 2.3.1.-). Catalysed by Kdo2-lipid IVA 3' secondary acyltransferase: MWE_0348.
- Acyl-[acyl-carrier protein] + Malonyl-[acyl-carrier protein] <=> 3-Oxoacyl-[acyl-carrier protein] + CO2 + Acyl-carrier protein (R02768, EC 2.3.1.179). Catalysed by 3-oxoacyl-[acyl-carrier-protein] synthase II: fabB.

Other genes on the map
- MWE_0213: cbb3-type cytochrome c oxidase subunit I [K00404; EC 7.1.1.9]
- MWE_0214: cbb3-type cytochrome c oxidase subunit II [K00405]
- fixP (MWE_0216): cytochrome c oxidase diheme subunit [K00406]
- MWE_0215: cytochrome c oxidase subunit Q [K00407]
- MWE_1766: ubiquinol cytochrome c oxidoreductase, Rieske 2Fe-2S subunit (FbcF) [K00411; EC 7.1.1.8]
- MWE_1767: ubiquinol cytochrome c oxidoreductase,cytochrome b subunit [K00412]
- MWE_1768: ubiquinol cytochrome c oxidoreductase, cytochrome c1 [K00413]
- MWE_0610: F0F1 ATP synthase subunit A [K02108]
- atpF (MWE_1321): F0F1 ATP synthase subunit B [K02109]
- MWE_1322: F0F1 ATP synthase subunit B' [K02109]
- MWE_1415: F0F1 ATP synthase subunit C [K02110]
- MWE_1319: F0F1 ATP synthase subunit alpha [K02111; EC 7.1.2.2, 7.2.2.1]
- MWE_1317: F0F1 ATP synthase subunit beta [K02112; EC 7.1.2.2, 7.2.2.1]
- MWE_1320: F0F1 ATP synthase subunit delta [K02113]
- atpC (MWE_1316): F0F1 ATP synthase subunit epsilon [K02114]
- MWE_1318: F0F1 ATP synthase subunit gamma [K02115]
- waaC (MWE_0357): lipopolysaccharide heptosyltransferase 1 [K02841; EC 2.4.99.23]
- MWE_1387: ADP-heptose-lps heptosyltransferase II [K02843; EC 2.4.99.24]
- MWE_0492: O-antigen ligase [K02847; EC 2.4.99.26]
- MWE_1592: lipopolysaccharide 1,2-glucosyltransferase [K03279; EC 2.4.1.58]
- MWE_1772: cell division protein [K03587; EC 3.4.16.4]
- MWE_1781: penicillin-binding protein 2 (pbp2) [K05515; EC 3.4.16.4]
- cytc553 (MWE_1428): cytochrome c553 [K08738]

Modules complete in this genome
- Tryptophan biosynthesis, chorismate => tryptophan (M00023)
- Adenine ribonucleotide biosynthesis, IMP => ADP,ATP (M00049)
- Guanine ribonucleotide biosynthesis, IMP => GDP,GTP (M00050)
- Pyrimidine ribonucleotide biosynthesis, UMP => UDP/UTP,CDP/CTP (M00052)
- Cytochrome c oxidase, cbb3-type (M00156)
- Deoxyribonucleotide biosynthesis, ADP/GDP/CDP/UDP => dATP/dGTP/dCTP/dUTP (M00053)
- CMP-KDO biosynthesis, ribulose-5P => CMP-KDO (M00063)
- ADP-LDmanHep biosynthesis, sedoheptulose-7P => ADP-LDmanHep (M00064)
- Citrate cycle, first carbon oxidation, oxaloacetate => 2-oxoglutarate (M00010)
- PRPP biosynthesis, ribose-5P => PRPP (M00005)
- Pentose phosphate pathway, non-oxidative phase, fructose-6P => ribose-5P (M00007)
- Entner-Doudoroff pathway, glucose-6P => glyceraldehyde-3P + pyruvate (M00008)
- Threonine biosynthesis, aspartate => homoserine => threonine (M00018)
- Coenzyme A biosynthesis, pantothenate => CoA (M00120)
- Cytochrome bc1 complex respiratory unit (M00151)
- UDP-Glc biosynthesis, Glc => UDP-Glc (M00549)
- F-type ATPase, prokaryotes and chloroplasts (M00157)
- Phosphate acetyltransferase-acetate kinase pathway, acetyl-CoA => acetate (M00579)
- Fatty acid biosynthesis, elongation (M00083)
- Pyruvate oxidation, pyruvate => acetyl-CoA (M00307)
- Phosphatidylethanolamine (PE) biosynthesis, PA => PS => PE (M00093)
- KDO2-lipid A modification pathway (M00867)
- Menaquinone biosynthesis, modified futalosine pathway (M00931)
- Proline degradation, proline => glutamate (M00970)
- UDP-GlcNAc biosynthesis, prokaryotes, Fru-6P => UDP-GlcNAc (M00909)
- UDP-MurNAc biosynthesis, Fru-6P => UDP-MurNAc (M00995)
- GDP-L-Fuc biosynthesis, GDP-Man => GDP-L-Fuc (M01016)
- PreQ1 biosynthesis, GTP => 7-Aminomethyl-7-deazaguanine (M00988)

Related pathways
- Glycolysis / Gluconeogenesis; Citrate cycle (TCA cycle); Pentose phosphate pathway; Pentose and glucuronate interconversions; Fructose and mannose metabolism; Galactose metabolism; Fatty acid biosynthesis; Fatty acid degradation; Secondary bile acid biosynthesis; Ubiquinone and other terpenoid-quinone biosynthesis; Oxidative phosphorylation; Arginine biosynthesis; Purine metabolism; Pyrimidine metabolism; Alanine, aspartate and glutamate metabolism; Glycine, serine and threonine metabolism; Monobactam biosynthesis; Cysteine and methionine metabolism; Valine, leucine and isoleucine degradation; Valine, leucine and isoleucine biosynthesis; Lysine biosynthesis; Arginine and proline metabolism; Phenylalanine metabolism; Benzoate degradation; Tryptophan metabolism; Phenylalanine, tyrosine and tryptophan biosynthesis; Novobiocin biosynthesis; beta-Alanine metabolism; Taurine and hypotaurine metabolism; Selenocompound metabolism; Cyanoamino acid metabolism; D-Amino acid metabolism; Glutathione metabolism; Starch and sucrose metabolism; Amino sugar and nucleotide sugar metabolism; Streptomycin biosynthesis; Lipopolysaccharide biosynthesis; O-Antigen nucleotide sugar biosynthesis; Exopolysaccharide biosynthesis; Peptidoglycan biosynthesis; Teichoic acid biosynthesis; Glycerolipid metabolism; Glycerophospholipid metabolism; Ether lipid metabolism; alpha-Linolenic acid metabolism; Pyruvate metabolism; Aminobenzoate degradation; Glyoxylate and dicarboxylate metabolism; Propanoate metabolism; Styrene degradation; Butanoate metabolism; One carbon pool by folate; Methane metabolism; Carbon fixation by Calvin cycle; Other carbon fixation pathways; Thiamine metabolism; Riboflavin metabolism; Vitamin B6 metabolism; Nicotinate and nicotinamide metabolism; Pantothenate and CoA biosynthesis; Biotin metabolism; Folate biosynthesis; Porphyrin metabolism; Terpenoid backbone biosynthesis; Nitrogen metabolism
